One subsystem of Path2Models BMID000000141961, a genome-scale metabolic model of Methanobacterium sp. (strain AL-21): 16 reactions and 34 genes.
The model assigns no subsystems; reactions are grouped by the KEGG pathway of their KEGG reaction, so a group may be only a fragment of its pathway. Arrows are two-way because the pipeline did not curate directions.

1. alpha-D-Glucose 1-phosphate 1,6-phosphomutase, EC 5.4.2.10, 5.4.2.2, 5.4.2.5, 5.4.2.6, 5.4.2.8
   alpha-D-glucose 6-phosphate(2-) <-> alpha-D-glucose 1-phosphate(2-)  (intracellular)
   Genes: Metbo_2461

2. UTP:alpha-D-glucose-1-phosphate uridylyltransferase, EC 2.7.7.9
   H(+) + diphosphate(3-) + UDP-D-glucose(2-) <-> H(+) + UTP (3-) + alpha-D-glucose 1-phosphate(2-)  (intracellular)
   Genes: Metbo_2084 or MetaCyc_GI5U_2124_MONOMER

3. UTP:N-acetyl-alpha-D-glucosamine-1-phosphate uridylyltransferase, EC 2.7.7.23
   H(+) + diphosphate(3-) + UDP-N-acetyl-alpha-D-glucosamine(2-) <-> H(+) + UTP (3-) + N-acetyl-alpha-D-glucosamine 1-phosphate(2-)  (intracellular)
   Genes: Metbo_2293 or MetaCyc_GI5U_2337_MONOMER

4. Acetyl-CoA:D-glucosamine-1-phosphate N-acetyltransferase, EC 2.3.1.157
   H(+) + CoA + N-acetyl-alpha-D-glucosamine 1-phosphate(2-) <-> acetyl-CoA(4-) + alpha-D-glucosamine 1-phosphate(1-)  (intracellular)
   Genes: Metbo_2293 or MetaCyc_GI5U_2337_MONOMER

5. D-Glucosamine 1-phosphate 1,6-phosphomutase, EC 5.4.2.10, 5.4.2.2
   alpha-D-glucosamine 1-phosphate(1-) <-> 2-ammonio-2-deoxy-D-glucopyranose 6-phosphate(1-)  (intracellular)
   Genes: Metbo_2292 or MetaCyc_GI5U_2336_MONOMER or MetaCyc_GI5U_2511_MONOMER

6. L-glutamine:D-fructose-6-phosphate isomerase (deaminating), EC 2.6.1.16
   L-glutamine zwitterion + beta-D-fructofuranose 6-phosphate(2-) <-> 2-ammonio-2-deoxy-D-glucopyranose 6-phosphate(1-) + L-glutamate  (intracellular)
   Genes: Metbo_1749 or Metbo_1960 or Metbo_2109 or MetaCyc_GI5U_1784_MONOMER or MetaCyc_GI5U_1998_MONOMER or MetaCyc_GI5U_2150_MONOMER

7. D-glucosamine-6-phosphate aminohydrolase (ketol isomerizing), EC 3.5.99.6
   H2O + 2-ammonio-2-deoxy-D-glucopyranose 6-phosphate(1-) <-> NH4(+) + beta-D-fructofuranose 6-phosphate(2-)  (intracellular)
   Genes: Metbo_1749 or Metbo_1960 or Metbo_2109

8. UDP-glucose:NAD+ 6-oxidoreductase, EC 1.1.1.22
   H2O + UDP-D-glucose(2-) + 2 NAD(+) <-> 3 H(+) + 2 NADH(2-) + UDP-alpha-D-glucuronate(3-)  (intracellular)
   Genes: Metbo_0903 or MetaCyc_GI5U_893_MONOMER or MetaCyc_GI5U_930_MONOMER or MetaCyc_GI5U_939_MONOMER

9. UDP-N-acetyl-D-mannosamine:NAD+ 1-oxidoreductase, EC 1.1.1.336
   H2O + 2 NAD(+) + UDP-N-acetyl-alpha-D-mannosamine <-> 3 H(+) + 2 NADH(2-) + UDP-N-acetyl-alpha-D-mannosaminouronate  (intracellular)
   Genes: Metbo_0912

10. R06894, EC 1.1.1.-
   H2O + 2 NAD(+) + UDP-N-acetyl-alpha-D-galactosamine <-> 2 H(+) + H(+) + 2 NADH(2-) + UDP-N-2-acetamido-2-deoxy-alpha-D-glucuronate  (intracellular)
   Genes: Metbo_0866

11. UDP-D-glucuronate carboxy-lyase (UDP-D-xylose-forming), EC 4.1.1.35
   H(+) + UDP-alpha-D-glucuronate(3-) <-> CO(2) + UDP-alpha-D-xylose  (intracellular)
   Genes: MetaCyc_GI5U_749_MONOMER or MetaCyc_GI5U_1633_MONOMER

12. D-mannose 6-phosphate 1,6-phosphomutase, EC 5.4.2.8
   alpha-D-mannose 1-phosphate(2-) <-> D-mannopyranose 6-phosphate(2-)  (intracellular)
   Genes: Metbo_2461

13. GDP-mannose 4,6-hydro-lyase (GDP-4-dehydro-6-deoxy-D-mannose-forming), EC 4.2.1.47
   H2O + GDP-4-dehydro-6-deoxy-alpha-D-mannose(2-) <-> GDP-alpha-D-mannose  (intracellular)
   Genes: Metbo_0839 or Metbo_1294 or MetaCyc_GI5U_866_MONOMER or MetaCyc_GI5U_1323_MONOMER

14. UDP-glucose 4-epimerase, EC 5.1.3.2
   UDP-D-glucose(2-) <-> UDP-alpha-D-galactose  (intracellular)
   Genes: Metbo_0865 or Metbo_1293 or Metbo_2083 or MetaCyc_GI5U_892_MONOMER or MetaCyc_GI5U_1322_MONOMER or MetaCyc_GI5U_2123_MONOMER

15. UDP-N-acetyl-D-glucosamine 2-epimerase, EC 3.2.1.-, 3.2.1.183, 5.1.3.14
   H2O + UDP-N-acetyl-alpha-D-glucosamine(2-) <-> H(+) + UDP + N-acetyl-alpha-D-mannosamine  (intracellular)
   Genes: Metbo_1950

16. UDP-N-acetyl-D-glucosamine 2-epimerase, EC 5.1.3.14
   UDP-N-acetyl-alpha-D-glucosamine(2-) <-> UDP-N-acetyl-alpha-D-mannosamine  (intracellular)
   Genes: Metbo_1950 or MetaCyc_GI5U_1988_MONOMER

Subsystem: Amino sugar and nucleotide sugar metabolism